One subsystem of 2024225.0 (lanl/friendlyNets), a genome-scale metabolic model of Prevotella sp. P5-108: 4 reactions and 9 genes.
The model file names no subsystems; reactions are grouped by the subsystem or pathway that their identifiers have in BiGG, VMH, KEGG or MetaCyc, so a group may be only a fragment of its pathway.

reaction | equation | compartment | EC | gene rule | PMID
Pyruvate:carbon-dioxide ligase (ADP-forming) | H2CO3 + ATP + Pyruvate => ADP + Phosphate + Oxaloacetate + H+ | cytosol | 6.4.1.1 | WP_094385028.1 | -
(S)-malate:NAD+ oxidoreductase | L-Malate + NAD <=> NADH + Oxaloacetate + H+ | cytosol | 1.1.1.299, 1.1.1.37 | WP_094385601.1 | -
(S)-malate hydro-lyase (fumarate-forming) | L-Malate <=> H2O + Fumarate | cytosol | 4.2.1.2 | WP_094466606.1 | -
2-oxoglutarate:ferredoxin oxidoreductase (decarboxylating) | CoA + 2-Oxoglutarate + 2 Oxidizedferredoxin => CO2 + H+ + Succinyl-CoA + 2 Reducedferredoxin | cytosol | 1.2.7.3 | WP_094466159.1 or WP_094386637.1 or WP_094466775.1 or WP_094466159.1 or WP_094421186.1 or WP_022309869.1 or WP_022311034.1 | -

Genes: WP_094385028.1, WP_094385601.1, WP_094466606.1, WP_094466159.1, WP_094386637.1, WP_094466775.1, WP_094421186.1, WP_022309869.1, WP_022311034.1

Subsystem: Citrate cycle (TCA cycle)